One subsystem of miBC2022_Anaerotardibacter_muris_CLA_AA_M13-draft (thh32/MiMiC2), a genome-scale metabolic model of an organism or community that the file does not name: 26 reactions and 7 genes.

1. (S)-malate:NAD+ oxidoreductase, EC 1.1.1.37
   NAD + L-Malate <-> H+ + NADH + Oxaloacetate  (cytosol)
   Genes: NODE_6_length_118137_cov_52.787489_92851_93741

2. acetyl-CoA:oxaloacetate C-acetyltransferase (thioester-hydrolysing), EC 2.3.3.16, 2.3.3.1, 4.1.3.7
   H2O + Oxaloacetate + Acetyl-CoA -> H+ + CoA + Citrate  (cytosol)
   Genes: NODE_5_length_169996_cov_67.907809_47412_46120

3. citrate hydroxymutase, EC 4.2.1.3, 4.2.1.4
   Citrate <-> Isocitrate  (cytosol)
   Genes: NODE_1_length_475860_cov_74.251346_13826_11202 and NODE_3_length_236490_cov_50.923722_63226_64968

4. Isocitrate:NADP+ oxidoreductase (decarboxylating), EC 1.1.1.42
   NADP + Isocitrate -> CO2 + NADPH + 2-Oxoglutarate  (cytosol)
   Genes: NODE_1_length_475860_cov_74.251346_14966_13896

5. Isocitrate:NADP+ oxidoreductase (decarboxylating), EC 1.1.1.42
   NADP + Isocitrate <-> H+ + NADPH + Oxalosuccinate  (cytosol)
   Genes: NODE_1_length_475860_cov_74.251346_14966_13896

6. oxalosuccinate carboxy-lyase (2-oxoglutarate-forming), EC 1.1.1.42
   H+ + Oxalosuccinate -> CO2 + 2-Oxoglutarate  (cytosol)
   Genes: NODE_1_length_475860_cov_74.251346_14966_13896

7. Isocitrate:NADP+ oxidoreductase, EC 1.1.1.42
   NADP + D-threo-Isocitric acid <-> H+ + NADPH + Oxalosuccinate  (cytosol)
   Genes: NODE_1_length_475860_cov_74.251346_14966_13896

8. Isocitrate:NADP+ oxidoreductase, EC 1.1.1.42
   NADP + D-erythro-Isocitric acid <-> H+ + NADPH + Oxalosuccinate  (cytosol)
   Genes: NODE_1_length_475860_cov_74.251346_14966_13896

9. isocitrate hydro-lyase (cis-aconitate-forming), EC 4.2.1.3, 4.2.1.4
   Isocitrate <-> H2O + cis-Aconitate  (cytosol)
   Genes: NODE_1_length_475860_cov_74.251346_13826_11202 and NODE_3_length_236490_cov_50.923722_63226_64968

10. citrate hydro-lyase (cis-aconitate-forming), EC 4.2.1.3, 4.2.1.4
   Citrate <-> H2O + cis-Aconitate  (cytosol)
   Genes: NODE_1_length_475860_cov_74.251346_13826_11202 and NODE_3_length_236490_cov_50.923722_63226_64968

11. isocitrate hydro-lyase (cis-aconitate-forming), EC 4.2.1.3, 4.2.1.4
   D-threo-Isocitric acid <-> H2O + cis-Aconitate  (cytosol)
   Genes: NODE_1_length_475860_cov_74.251346_13826_11202 and NODE_3_length_236490_cov_50.923722_63226_64968

12. isocitrate hydro-lyase (cis-aconitate-forming), EC 4.2.1.3, 4.2.1.4
   D-erythro-Isocitric acid <-> H2O + cis-Aconitate  (cytosol)
   Genes: NODE_1_length_475860_cov_74.251346_13826_11202 and NODE_3_length_236490_cov_50.923722_63226_64968

13. citrate hydroxymutase, EC 4.2.1.3, 4.2.1.4
   Citrate <-> D-threo-Isocitric acid  (cytosol)
   Genes: NODE_1_length_475860_cov_74.251346_13826_11202 and NODE_3_length_236490_cov_50.923722_63226_64968

14. Isocitrate:NADP+ oxidoreductase (decarboxylating), EC 1.1.1.42
   NADP + D-threo-Isocitric acid -> CO2 + NADPH + 2-Oxoglutarate  (cytosol)
   Genes: NODE_1_length_475860_cov_74.251346_14966_13896

15. citrate hydroxymutase, EC 4.2.1.3, 4.2.1.4
   Citrate <-> D-erythro-Isocitric acid  (cytosol)
   Genes: NODE_1_length_475860_cov_74.251346_13826_11202 and NODE_3_length_236490_cov_50.923722_63226_64968

16. Isocitrate:NADP+ oxidoreductase (decarboxylating), EC 1.1.1.42
   NADP + D-erythro-Isocitric acid -> CO2 + NADPH + 2-Oxoglutarate  (cytosol)
   Genes: NODE_1_length_475860_cov_74.251346_14966_13896

17. (S)-malate hydro-lyase (fumarate-forming), EC 4.2.1.2
   L-Malate <-> H2O + Fumarate  (cytosol)

18. fumarate reductase, EC 1.3.5.1
   Fumarate + Menaquinol 8 -> Succinate + Menaquinone 8  (cytosol)
   Genes: NODE_4_length_184267_cov_51.118079_72835_71126

19. Succinate:CoA ligase (ADP-forming), EC 6.2.1.5
   ATP + CoA + Succinate <-> ADP + Phosphate + Succinyl-CoA  (cytosol)

20. Succinate:(acceptor) oxidoreductase, EC 1.3.5.1
   H+ + FAD + Succinate -> Fumarate + FADH2  (cytosol)
   Genes: NODE_4_length_184267_cov_51.118079_72832_71123

21. fumarate reductase, EC 1.3.5.1
   Fumarate + 2-Demethylmenaquinol 8 -> Succinate + 2-Demethylmenaquinone 8  (cytosol)
   Genes: NODE_4_length_184267_cov_51.118079_72835_71126

22. fumarate reductase complex (i.e. FRD, involved in anaerobic respiration, repressed in aerobic respiration), EC 1.3.5.1
   Succinate + Ubiquinone-8 -> Fumarate + Ubiquinol-8  (cytosol)
   Genes: NODE_4_length_184267_cov_51.118079_72832_71123

23. succinate dehydrogenase (menaquinol 7:0 proton), EC 1.3.5.1
   Fumarate [cytosol] + mql7 [extracellular space] <-> Succinate [cytosol] + Menaquinone 7 [extracellular space]
   Genes: NODE_4_length_184267_cov_51.118079_72835_71126

24. Succinic dehydrogenase, EC 1.3.5.1
   Succinate + Ubiquinone-6 -> Fumarate + Ubiquinol-6  (cytosol)
   Genes: NODE_4_length_184267_cov_51.118079_72832_71123

25. succinate dehydrogenase (methylmenaquinol 7: 0proton), EC 1.3.5.1
   Fumarate [cytosol] + methymenaquinol 7 [extracellular space] -> Succinate [cytosol] + methylmenaquinone 7 [extracellular space]
   Genes: NODE_4_length_184267_cov_51.118079_72835_71126

26. Itaconate:CoA ligase (ADP-forming), EC 6.2.1.5
   H+ + ATP + CoA + Itaconate <-> ADP + Phosphate + Itaconyl-CoA  (cytosol)

Genes: NODE_1_length_475860_cov_74.251346_14966_13896, NODE_6_length_118137_cov_52.787489_92851_93741, NODE_5_length_169996_cov_67.907809_47412_46120, NODE_4_length_184267_cov_51.118079_72832_71123, NODE_1_length_475860_cov_74.251346_13826_11202, NODE_3_length_236490_cov_50.923722_63226_64968, NODE_4_length_184267_cov_51.118079_72835_71126

Subsystem: TCA cycle V (2-oxoglutarate synthase)